Cardiolipin Biosynthesis CL(i-12:0/i-21:0/i-13:0/a-15:0) (SMP0054099, PW055007)

Organism: Homo sapiens
Category: Disease

Description:
Cardiolipin (CL) is an important component of the inner mitochondrial membrane where it constitutes about 20% of the total lipid composition. It is essential for the optimal function of numerous enzymes that are involved in mitochondrial energy metabolism. (Wikipedia) Cardiolipin biosynthesis occurs mainly in the mitochondria, but there also exists an alternative synthesis route for CDP-diacylglycerol that takes place in the endoplasmic reticulum. This second route may supplement this pathway. All membrane-localized enzymes are coloured dark green in the image. First, dihydroxyacetone phosphate (or glycerone phosphate) from glycolysis is used by the cytosolic enzyme glycerol-3-phosphate dehydrogenase [NAD(+)] to synthesize sn-glycerol 3-phosphate. Second, the mitochondrial outer membrane enzyme glycerol-3-phosphate acyltransferase esterifies an acyl-group to the sn-1 position of sn-glycerol 3-phosphate to form 1-acyl-sn-glycerol 3-phosphate (lysophosphatidic acid or LPA). Third, the enzyme 1-acyl-sn-glycerol-3-phosphate acyltransferase converts LPA into phosphatidic acid (PA or 1,2-diacyl-sn-glycerol 3-phosphate) by esterifying an acyl-group to the sn-2 position of the glycerol backbone. PA is then transferred to the inner mitochondrial membrane to continue cardiolipin synthesis. Fourth, magnesium-dependent phosphatidate cytidylyltransferase catalyzes the conversion of PA into CDP-diacylglycerol. Fifth, CDP-diacylglycerol--glycerol-3-phosphate 3-phosphatidyltransferase synthesizes phosphatidylglycerophosphate (PGP). Sixth, phosphatidylglycerophosphatase and protein-tyrosine phosphatase dephosphorylates PGP to form phosphatidylglycerol (PG). Last, cardiolipin synthase catalyzes the synthesis of cardiolipin by transferring a phosphatidyl group from a second CDP-diacylglycerol to PG. It requires a divalent metal cation cofactor. Newly synthesized cardiolipins undergo remodeling, a process carried out by the enzyme tafazzin. A mutated tafazzin gene disrupts this post-synthetic remodeling and causes Barth syndrome (BTHS), an X-linked human disease (PMID: 16973164). BTHS patients seem to lack acyl specificity and consequently, many potential cardiolipin species can exist (PMID: 16226238).

Reactions:
1. NADH + Dihydroxyacetone phosphate + Hydrogen Ion => NAD + Glycerol 3-phosphate; catalyst: Glycerol-3-phosphate dehydrogenase [NAD(+)], cytoplasmic (GPD1)
2. Isododecanoyl-CoA + Glycerol 3-phosphate => Coenzyme A + LPA(i-12:0/0:0); catalyst: Glycerol-3-phosphate acyltransferase 1, mitochondrial (GPAM)
3. LPA(i-12:0/0:0) + Isoheneicosanoyl-CoA => Coenzyme A + PA(i-12:0/i-21:0); catalyst: 1-acyl-sn-glycerol-3-phosphate acyltransferase epsilon (AGPAT5)
4. Cytidine triphosphate + PA(i-12:0/i-21:0) => CDP-DG(i-12:0/i-21:0) + Pyrophosphate; catalyst: Phosphatidate cytidylyltransferase 2 (CDS2); EC 2.7.7.41
5. CDP-DG(i-12:0/i-21:0) + Glycerol 3-phosphate => Cytidine monophosphate + PGP(i-12:0/i-21:0); catalyst: CDP-diacylglycerol--glycerol-3-phosphate 3-phosphatidyltransferase, mitochondrial (PGS1); EC 2.7.8.5
6. Water + PGP(i-12:0/i-21:0) => Phosphate + PG(i-12:0/i-21:0); catalyst: Phosphatidylglycerophosphatase and protein-tyrosine phosphatase 1 (PTPMT1)
7. CDP-DG(i-13:0/a-15:0) + PG(i-12:0/i-21:0) => Cytidine monophosphate + CL(i-12:0/i-21:0/i-13:0/a-15:0); catalyst: Cardiolipin synthase (CRLS1)

Linked pathways:
Glycolysis via Dihydroxyacetone phosphate

Proteins:
Phosphatidate cytidylyltransferase 2 (CDS2, O95674); Cardiolipin synthase (CRLS1, Q9UJA2); CDP-diacylglycerol--glycerol-3-phosphate 3-phosphatidyltransferase, mitochondrial (PGS1, Q32NB8); Glycerol-3-phosphate acyltransferase 1, mitochondrial (GPAM, Q9HCL2); Glycerol-3-phosphate dehydrogenase [NAD(+)], cytoplasmic (GPD1, P21695); Phosphatidylglycerophosphatase and protein-tyrosine phosphatase 1 (PTPMT1, Q8WUK0); 1-acyl-sn-glycerol-3-phosphate acyltransferase epsilon (AGPAT5, Q9NUQ2)

Metabolites:
CDP-DG(i-12:0/i-21:0); CDP-DG(i-13:0/a-15:0); CL(i-12:0/i-21:0/i-13:0/a-15:0); Coenzyme A; Cytidine monophosphate; Cytidine triphosphate; Dihydroxyacetone phosphate; Glycerol 3-phosphate; Hydrogen Ion; Isododecanoyl-CoA; Isoheneicosanoyl-CoA; LPA(i-12:0/0:0); NAD; NADH; PA(i-12:0/i-21:0); PG(i-12:0/i-21:0); PGP(i-12:0/i-21:0); Phosphate; Pyrophosphate; Water

References:
PMID 16678169, PMID 21173190, PMID 22409430, PMID 18238778, PMID 16460752, PMID 24549054, PMID 7772607, PMID 14702039, PMID 17974005